Biosynthesis of secondary metabolites - unclassified in an organism that the file does not name
Subsystem of halo_keggmodel_10 (Halo-GEM), a genome-scale metabolic model of an organism that the file does not name. It holds 4 reactions and 9 genes.

1. acetyl-CoA:L-serine O-acetyltransferase (R00586), EC 2.3.1.30
   Acetyl-CoA + L-Serine <-> CoA + O-Acetyl-L-serine  (system)
   Genes: g2615
   Note: Included by getKEGGModelFromOrganism (using HMMs)

2. Anthranilate:CoA ligase (AMP-forming) (R00982), EC 6.2.1.32
   ATP + CoA + Anthranilate <-> Diphosphate + AMP + Anthraniloyl-CoA  (system)
   Genes: g3257
   Note: Included by getKEGGModelFromOrganism (using HMMs)

3. R12049, EC 2.3.1.-
   2 Malonyl-CoA + Anthraniloyl-CoA <-> 3 CoA + 3 CO2 + 2-Methylquinolin-4-ol  (system)
   Genes: g0320
   Note: Included by getKEGGModelFromOrganism (using HMMs)

4. L-dihydroanticapsin:NAD+ oxidoreductase (R10917), EC 1.1.1.385
   NAD+ + L-Dihydroanticapsin <-> NADH + H+ + L-Anticapsin  (system)
   Genes: g2736 or g3283 or g0091 or g2084 or g2512 or g0530
   Note: Included by getKEGGModelFromOrganism (using HMMs)